# Cardiolipin Biosynthesis CL(8:0/13:0/17:0/20:0) (SMP0305514)

Organism: Mus musculus
Category: Metabolite Pathway / Metabolic

## Description
Cardiolipin (CL) is an important component of the inner mitochondrial membrane where it constitutes about 20% of the total lipid composition. It is essential for the optimal function of numerous enzymes that are involved in mitochondrial energy metabolism (Wikipedia). Cardiolipin biosynthesis occurs mainly in the mitochondria, but there also exists an alternative synthesis route for CDP-diacylglycerol that takes place in the endoplasmic reticulum. This second route may supplement this pathway. All membrane-localized enzymes are coloured dark green in the image. First, dihydroxyacetone phosphate (or glycerone phosphate) from glycolysis is used by the cytosolic enzyme glycerol-3-phosphate dehydrogenase [NAD(+)] to synthesize sn-glycerol 3-phosphate. Second, the mitochondrial outer membrane enzyme glycerol-3-phosphate acyltransferase esterifies an acyl-group to the sn-1 position of sn-glycerol 3-phosphate to form 1-acyl-sn-glycerol 3-phosphate (lysophosphatidic acid or LPA). Third, the enzyme 1-acyl-sn-glycerol-3-phosphate acyltransferase converts LPA into phosphatidic acid (PA or 1,2-diacyl-sn-glycerol 3-phosphate) by esterifying an acyl-group to the sn-2 position of the glycerol backbone. PA is then transferred to the inner mitochondrial membrane to continue cardiolipin synthesis. Fourth, magnesium-dependent phosphatidate cytidylyltransferase catalyzes the conversion of PA into CDP-diacylglycerol. Fifth, CDP-diacylglycerol--glycerol-3-phosphate 3-phosphatidyltransferase synthesizes phosphatidylglycerophosphate (PGP). Sixth, phosphatidylglycerophosphatase and protein-tyrosine phosphatase dephosphorylates PGP to form phosphatidylglycerol (PG). Last, cardiolipin synthase catalyzes the synthesis of cardiolipin by transferring a phosphatidyl group from a second CDP-diacylglycerol to PG. It requires a divalent metal cation cofactor.

## References
PMID 3027100, PMID 3755721, PMID 3015943, PMID 1721057, PMID 16682971, PMID 16141072